Starch and sucrose metabolism in Lactiplantibacillus plantarum
Subsystem of Lactobacillus plantarum strain MHO2.9 (Tjmoutinho/Lactobacillus), a genome-scale metabolic model of Lactiplantibacillus plantarum. It holds 11 reactions and 17 genes.
The model file names no subsystems; reactions are grouped by the subsystem or pathway that their identifiers have in BiGG, VMH, KEGG or MetaCyc, so a group may be only a fragment of its pathway.

1. ATP:alpha-D-glucose-1-phosphate adenylyltransferase, EC 2.7.7.27
   ATP + Glucose-1-phosphate ⇌ PPi + ADPglucose  (cytosol)
   Genes: 1590_._338_._peg_._107 and 1590_._338_._peg_._108

2. alpha,alpha-Trehalose:orthophosphate beta-D-glucosyltransferase, EC 2.4.1.64
   Phosphate + TRHL ⇌ D-Glucose + beta-D-Glucose 1-phosphate  (cytosol)
   Genes: 1590_._338_._peg_._1811 or 1590_._338_._peg_._811

3. Maltose:phosphate 1-beta-D-glucosyltransferase, EC 2.4.1.8
   Phosphate + Maltose ⇌ D-Glucose + beta-D-Glucose 1-phosphate  (cytosol)
   Genes: 1590_._338_._peg_._1811 or 1590_._338_._peg_._811

4. alpha,alpha-Trehalose-6-phosphate phosphoglucohydrolase, EC 3.2.1.122, 3.2.1.93
   H2O + Trehalose 6-phosphate ⇌ D-Glucose + D-glucose-6-phosphate  (cytosol)
   Genes: 1590_._338_._peg_._746

5. Maltodextrin glucosidase (maltotriose), EC 2.4.1.8, 3.2.1.20
   H2O + Amylotriose ⇌ D-Glucose + Maltose  (cytosol)
   Genes: 1590_._338_._peg_._185 or 1590_._338_._peg_._800 or 1590_._338_._peg_._803 or 1590_._338_._peg_._818

6. maltose glucohydrolase, EC 3.2.1.20
   H2O + Maltose → 2 D-Glucose  (cytosol)
   Genes: (1590_._338_._peg_._185 or 1590_._338_._peg_._800 or 1590_._338_._peg_._803 or 1590_._338_._peg_._818) or 1590_._338_._peg_._262 or 1590_._338_._peg_._181

7. beta-D-Glucose 1-phosphate 1,6-phosphomutase, EC 5.4.2.6
   beta-D-Glucose 1-phosphate ⇌ beta-D-Glucose 6-phosphate  (cytosol)
   Genes: (1590_._338_._peg_._101 or 1590_._338_._peg_._44) or (1590_._338_._peg_._101 or 1590_._338_._peg_._44)

8. cellobiose glucohydrolase, EC 3.2.1.21
   H2O + CELB → 2 beta-D-Glucose  (cytosol)
   Genes: 1590_._338_._peg_._183

9. 3-phospho-D-glyceroyl-phosphate:alpha-D-glucose-1-phosphate 6-phosphotransferase, EC 2.7.1.106
   H+ + Glucose-1-phosphate + 1,3-Bisphospho-D-glycerate ⇌ 3-Phosphoglycerate + alpha-D-glucose-1,6-biphosphate  (cytosol)
   Genes: 1590_._338_._peg_._2523

10. Maltose-6'-phosphate 6-phosphoglucohydrolase, EC 3.2.1.122
   H2O + maltose-6-phosphate → D-Glucose + D-glucose-6-phosphate  (cytosol)
   Genes: 1590_._338_._peg_._188 or 1590_._338_._peg_._192

11. cellobiose glucohydrolase, EC 3.2.1.21, 3.2.1.74
   H2O + CELB → 2 D-Glucose  (cytosol)
   Genes: 1590_._338_._peg_._183